One subsystem of SRR9220004.asm1 (Gibbons-Lab/2021_microbiome_course_data), a genome-scale metabolic model of an organism or community that the file does not name: 5 reactions and 3 genes.
The model file names no subsystems; reactions are grouped by the subsystem or pathway that their identifiers have in BiGG, VMH, KEGG or MetaCyc, so a group may be only a fragment of its pathway.

1. Dihydrofolate:NAD+ oxidoreductase, EC 1.5.1.3
   Folate + H+ + Nicotinamide adenine dinucleotide - reduced => 7,8-Dihydrofolate + Nicotinamide adenine dinucleotide  (cytosol)
   Genes: k141_18_458
   KEGG R02235; MetaNetX MNXR97399

2. Dihydroneopterin aldolase
   Dihydroneopterin => 2 Amino 4 hydroxy 6 hydroxymethyl 7 8 dihydropteridine + Glycolaldehyde  (cytosol)
   Genes: k141_10_59
   MetaNetX MNXR138235

3. Dihydropteroate synthase
   2 Amino 4 hydroxy 6 hydroxymethyl 7 8 dihydropteridine + 4-Aminobenzoate => Dihydropteroate + H2O  (cytosol)
   Genes: k141_10_60
   MetaNetX MNXR142732

4. 5,6,7,8-Tetrahydrofolate:NAD+ oxidoreductase, EC 1.5.1.3
   Folate + 2 H+ + 2 Nicotinamide adenine dinucleotide - reduced => 2 Nicotinamide adenine dinucleotide + 5,6,7,8-Tetrahydrofolate  (cytosol)
   Genes: k141_18_458
   KEGG R00937; MetaNetX MNXR104809

5. 5,6,7,8-Tetrahydrofolate:NADP+ oxidoreductase, EC 1.5.1.3
   Folate + 2 H+ + 2 Nicotinamide adenine dinucleotide phosphate - reduced => 2 Nicotinamide adenine dinucleotide phosphate + 5,6,7,8-Tetrahydrofolate  (cytosol)
   Genes: k141_18_458
   KEGG R00940; MetaNetX MNXR104810

Genes: k141_18_458, k141_10_59, k141_10_60

Subsystem: Folate biosynthesis